Sulfur metabolism in Escherichia coli BCE019 MS 13
Subsystem of AGORA2 Escherichia coli BCE019 MS 13, a genome-scale metabolic model of Escherichia coli BCE019 MS 13, version 2.01. It holds 13 reactions and 21 genes.

- S-Alkyl-L-cysteine S-oxide ⇌ 2-aminoacrylic acid + Alkyl sulfenate in the cytosol. S-Alkyl-L-cysteine S-oxide alkyl-sulfenate-lyase, encoded by ECBCE019MS13_RS08525 or WP_001655831.1.
- Menaquinol 8 + Phosphoadenosine phosphosulfate → 2 H+ + Menaquinone 8 + adenosine 3,5-bismonophosphate(4-) + Sulfite in the cytosol. Adenosine phosphosulfate reductase (Menaquinol) (EC 1.8.4.8), encoded by 1116115.3.2943_12.peg.
- 5 H+ + 3 NADPH + Sulfite → 3 H2O + Hydrogen sulfide + 3 NADP+ in the cytosol. sulfite reductase (NADPH2) (EC 1.8.1.2), encoded by 1116115.3.2944_14.peg or 1116115.3.2945_15.peg.
- 2 Reduced glutathione + thiosulfate(2-) ⇌ Oxidized glutathione + Hydrogen sulfide + Sulfite in the cytosol. Thiosulfate thiol sulfurtransferase, encoded by WP_000577988.1.
- hydrogen cyanide + thiosulfate(2-) ⇌ H+ + Sulfite + thiocyanate in the cytosol. Thiosulfate Sulfurtransferase (EC 2.8.1.1), encoded by ECBCE019MS13_RS06545.
- 2 Aryl thiol + Hydroperoxide ⇌ H2O + alcohol + Oxidized thiol-containing reductant (R-S-S-R) in the cytosol. thiol-containing-reductant:hydroperoxide oxidoreductase, encoded by WP_001068682.1.
- H2O + S-Methyl-3-phospho-1-thio-D-glycerate ⇌ H+ + S-Methyl-1-thio-D-glycerate + phosphate in the cytosol. S-Methyl-3-phospho-1-thio-D-glycerate phosphohydrolase, encoded by ECBCE019MS13_RS06745 or WP_000032691.1.
- phosphate + Sulfoacetaldehyde → Acetyl phosphate + H+ + Sulfite in the cytosol. Sulfoacetaldehyde acetyltransferase (EC 2.3.3.15), encoded by WP_001285927.1 or ECBCE019MS13_RS21970.
- ATP + GTP + H2O + sulfate → 5-adenylyl sulfate(2-) + GDP + phosphate + Diphosphate in the cytosol. Sulfate adenyltransferase (EC 2.7.7.4), encoded by ECBCE019MS13_RS10125 and (ECBCE019MS13_RS10120 or WP_000372108.1).
- 2-Oxoglutarate + O2 + Taurine → Aminoacetaldehyde + CO2 + H+ + Sulfite + Succinate in the cytosol. Taurine dioxygenase (EC 1.14.11.17), encoded by ECBCE019MS13_RS21815.
- Reduced FMN + O2 + Taurine → Aminoacetaldehyde + FMN + H2O + H+ + Sulfite in the cytosol. FMN-dependent monooxygenase taurine, encoded by WP_000056006.1 or ECBCE019MS13_RS19100.
- H2O + Phosphoadenosine phosphosulfate + Reduced thioredoxin → AMP + 2 H+ + phosphate + Sulfite + Oxidized thioredoxin in the cytosol. AMP,sulfite:thioredoxin-disulfide oxidoreductase(adenosine-5-phosphosulfate-forming) (EC 1.8.4.10), encoded by unknown gene and ECBCE019MS13_RS10080.
- H+ + NADPH + Oxidized thioredoxin ⇌ NADP+ + Reduced thioredoxin in the cytosol. Thioredoxin reductase (EC 1.8.1.9), encoded by ECBCE019MS13_RS19335 or WP_000537418.1.

Genes: ECBCE019MS13_RS08525, WP_001655831.1, 1116115.3.2943_12.peg, WP_001068682.1, ECBCE019MS13_RS06745, WP_000032691.1, ECBCE019MS13_RS10080, WP_001285927.1, ECBCE019MS13_RS21970, ECBCE019MS13_RS10125, ECBCE019MS13_RS10120, WP_000372108.1, 1116115.3.2944_14.peg, 1116115.3.2945_15.peg, ECBCE019MS13_RS21815, WP_000056006.1, ECBCE019MS13_RS19100, ECBCE019MS13_RS06545, ECBCE019MS13_RS19335, WP_000537418.1, WP_000577988.1